target_model_Cluster14_nrps (kaist-sbml/gem): tRNA Charging
Organism: an organism or community that the file does not name
18 reactions and 23 genes.

reaction | equation | compartment | EC | gene rule | PMID
Alanyl-tRNA synthetase | L-Alanine + tRNA(Ala) + ATP -> AMP + L-Alanyl-tRNA(Ala) + Diphosphate | cytoplasm | 6.1.1.7 | XNR_RS15980 or XNR_RS26525 | -
Arginyl-tRNA synthetase | L-Arginine + tRNA(Arg) + ATP -> AMP + L-Arginyl-tRNA(Arg) + Diphosphate | cytoplasm | 6.1.1.19 | XNR_RS17545 | -
Aspartyl-tRNA synthetase | L-Aspartate + tRNA(Asp) + ATP -> L-Aspartyl-tRNA(Asp) + AMP + Diphosphate | cytoplasm | 6.1.1.12, 6.1.1.23 | XNR_RS15315 | -
Cysteinyl-tRNA synthetase | L-Cysteine + tRNA(Cys) + ATP -> AMP + Diphosphate + L-Cysteinyl-tRNA(Cys) | cytoplasm | 6.1.1.15, 6.1.1.16 | XNR_RS12700 or XNR_RS25595 | -
Glycyl-tRNA synthetase | Glycine + tRNA(Gly) + ATP -> AMP + Glycyl-tRNA(Gly) + Diphosphate | cytoplasm | 6.1.1.14 | XNR_RS21885 | -
Histidyl-tRNA synthetase | tRNA(His) + ATP + L-Histidine -> AMP + Diphosphate + L-Histidyl-tRNA(His) | cytoplasm | 6.1.1.21 | XNR_RS26495 | -
Isoleucyl-tRNA synthetase | tRNA(Ile) + L-Isoleucine + ATP -> AMP + Diphosphate + L-Isoleucyl-tRNA(Ile) | cytoplasm | 6.1.1.5 | XNR_RS23790 | -
Leucyl-tRNA synthetase | tRNA(Leu) + ATP + L-Leucine -> AMP + Diphosphate + L-Leucyl-tRNA(Leu) | cytoplasm | 6.1.1.4 | XNR_RS21620 | -
Lysyl-tRNA synthetase | tRNA(Lys) + L-Lysine + ATP -> AMP + Diphosphate + L-Lysine-tRNA (Lys) | cytoplasm | 6.1.1.6 | XNR_RS17550 or SCO6384 | -
Methionyl-tRNA synthetase | ATP + tRNA(Met) + L-Methionine -> AMP + Diphosphate + L-Methionyl-tRNA (Met) | cytoplasm | 6.1.1.10 | XNR_RS15425 | -
Methionyl-tRNA formyltransferase | 10-Formyltetrahydrofolate + L-Methionyl-tRNA (Met) -> H+ + 5,6,7,8-Tetrahydrofolate + N-Formylmethionyl-tRNA | cytoplasm | 2.1.2.9 | XNR_RS26680 | -
Phenylalanyl-tRNA synthetase | L-Phenylalanine + tRNA(Phe) + ATP -> L-Phenylalanyl-tRNA(Phe) + Diphosphate + AMP | cytoplasm | 6.1.1.20 | XNR_RS25955 and XNR_RS25950 | -
Prolyl-tRNA synthetase | L-Proline + ATP + tRNA(Pro) -> AMP + Diphosphate + L-Prolyl-tRNA(Pro) | cytoplasm | 6.1.1.15 | XNR_RS05720 | -
Seryl-tRNA synthetase | tRNA(Ser) + ATP + L-Serine -> AMP + L-Seryl-tRNA(Ser) + Diphosphate | cytoplasm | 6.1.1.11 | XNR_RS14495 | -
Threonyl-tRNA synthetase | tRNA(Thr) + L-Threonine + ATP -> AMP + L-Threonyl-tRNA(Thr) + Diphosphate | cytoplasm | 6.1.1.3 | XNR_RS26380 | -
Tryptophanyl-tRNA synthetase | L-Tryptophan + tRNA(Trp) + ATP -> AMP + L-Tryptophanyl-tRNA(Trp) + Diphosphate | cytoplasm | 6.1.1.2 | XNR_RS17420 or XNR_RS19370 | -
tyrosyl-tRNA synthetase | L-Tyrosine + tRNA(Tyr) + ATP -> AMP + Diphosphate + L-Tyrosyl-tRNA(Tyr) | cytoplasm | 6.1.1.1 | XNR_RS24795 | -
Valyl-tRNA synthetase | tRNA(Val) + L-Valine + ATP -> AMP + L-Valyl-tRNA(Val) + Diphosphate | cytoplasm | 6.1.1.9 | XNR_RS21445 or XNR_RS23790 | -

Genes: XNR_RS15980, XNR_RS26525, XNR_RS17545, XNR_RS15315, XNR_RS12700, XNR_RS25595, XNR_RS26680, XNR_RS21885, XNR_RS26495, XNR_RS23790, XNR_RS21620, XNR_RS17550, SCO6384, XNR_RS15425, XNR_RS25955, XNR_RS25950, XNR_RS05720, XNR_RS14495, XNR_RS26380, XNR_RS17420, XNR_RS19370, XNR_RS24795, XNR_RS21445